One subsystem of AGORA2 Staphylococcus aureus M0823, a genome-scale metabolic model of Staphylococcus aureus M0823, version 2.01: 3 reactions and 1 gene.

1. salicylate,NADH:oxygen oxidoreductase, EC 1.14.13.1
   4-Hydroxymethylsalicylate + 2 H+ + NADH + O2 => 4-Hydroxymethylcatechol + CO2 + H2O + NAD+  (cytosol)
   Genes: U3K_RS16000

2. salicylate,NADH:oxygen oxidoreductase, EC 1.14.13.1
   2 H+ + m-Cresotic acid + NADH + O2 => 4-Methylcatechol + CO2 + H2O + NAD+  (cytosol)
   Genes: U3K_RS16000

3. salicylate,NADH:oxygen oxidoreductase, EC 1.14.13.1
   3-Methylsalicylate + 2 H+ + NADH + O2 => 3-Methylcatechol + CO2 + H2O + NAD+  (cytosol)
   Genes: U3K_RS16000

Subsystem: Naphthalene degradation